Fatty acid oxidation in Homo sapiens (part 3 of 3)
Subsystem of blankName (saracardoso/Metabolic_Models), a genome-scale metabolic model of Homo sapiens. It holds 455 reactions and 65 genes.

307. RE3120R, EC 1.2.1.48
   (5Z,8Z,11Z,14Z,17Z)-eicosapentaenoyl-CoA + H+ + malonyl-CoA => CO2 + CoA + 3-oxo-docosa-7,10,13,16,19-all-cis-pentaenoyl-CoA  (endoplasmic reticulum)
   Genes: ELOVL5 or ELOVL1 or ELOVL6 or ELOVL2
   Evidence: PMID 10970790

308. RE3121R, EC 6.2.1.24
   H+ + NADPH + 3-oxo-docosa-7,10,13,16,19-all-cis-pentaenoyl-CoA <=> NADP+ + 3(S)-hydroxy-docosa-7,10,13,16,19-all-cis-pentaenoyl-CoA  (endoplasmic reticulum)
   Genes: ELOVL1
   Evidence: PMID 10970790

309. RE3122R, EC 1.2.1.48
   3(S)-hydroxy-docosa-7,10,13,16,19-all-cis-pentaenoyl-CoA <=> H2O + 2-trans-7,10,13,16,19-all-cis-docosahexaenoyl-CoA  (endoplasmic reticulum)
   Genes: ELOVL1
   Evidence: PMID 10970790

310. RE3119R, EC 1.14.11.18
   H+ + NADPH + 2-trans-7,10,13,16,19-all-cis-docosahexaenoyl-CoA <=> (7Z,10Z,13Z,16Z,19Z)-docosapentaenoyl-CoA + NADP+  (endoplasmic reticulum)
   Genes: ELOVL1
   Evidence: PMID 10970790

311. RE3147C
   (4Z,7Z,10Z,13Z,16Z,19Z)-docosahexaenoyl-CoA + 3 H+ + NADPH => (7Z,10Z,13Z,16Z)-docosatetraenoyl-CoA + NADP+  (cytosol)
   Evidence: PMID 10970790 Closed in the default model.

312. RE3148C
   (7Z,10Z,13Z,16Z)-docosatetraenoyl-CoA + malonyl-CoA => 3-oxo-tetracosa-9,12,15,18,21-all-cis-pentaenoyl-CoA + CO2 + CoA + H+  (cytosol)
   Genes: ELOVL5 or ELOVL4 or ELOVL6 or ELOVL2
   Evidence: PMID 10970790 Closed in the default model.

313. RE3147R
   (4Z,7Z,10Z,13Z,16Z,19Z)-docosahexaenoyl-CoA + 3 H+ + NADPH <=> (7Z,10Z,13Z,16Z)-docosatetraenoyl-CoA + NADP+  (endoplasmic reticulum)
   Genes: ELOVL1
   Evidence: PMID 10970790

314. RE3161R
   H+ + linoleoyl-CoA + malonyl-CoA => CO2 + CoA + 3-oxoeicosa-cis,cis-11,14-dienoyl-CoA  (endoplasmic reticulum)
   Genes: ELOVL5 or ELOVL1 or ELOVL6 or ELOVL2
   Evidence: PMID 10970790

315. RE3162R
   H+ + NADPH + 3-oxoeicosa-cis,cis-11,14-dienoyl-CoA <=> NADP+ + (3S)-hydroxy-eicosa-cis,cis-11,14-dienoyl-CoA  (endoplasmic reticulum)
   Genes: ELOVL1
   Evidence: PMID 10970790

316. RE3163R
   (3S)-hydroxy-eicosa-cis,cis-11,14-dienoyl-CoA <=> H2O + trans,cis,cis-2,11,14-eicosatrienoyl-CoA  (endoplasmic reticulum)
   Genes: ELOVL1
   Evidence: PMID 10970790

317. RE3164R
   H+ + NADPH + trans,cis,cis-2,11,14-eicosatrienoyl-CoA <=> (11Z,14Z)-eicosadienoyl-CoA + NADP+  (endoplasmic reticulum)
   Genes: ELOVL1
   Evidence: PMID 10970790

318. RE3165R
   dihomo-gamma-linolenoyl-CoA + H+ + malonyl-CoA => CO2 + CoA + 3-oxo-docosa-cis,cis,cis-10,13,16-trienoyl-CoA  (endoplasmic reticulum)
   Genes: ELOVL5 or ELOVL1 or ELOVL6 or ELOVL2
   Evidence: PMID 10970790

319. RE3166R, EC 6.2.1.3
   H+ + NADPH + 3-oxo-docosa-cis,cis,cis-10,13,16-trienoyl-CoA <=> NADP+ + 3(S)-hydroxy-10,13,16-all-cis-docosatrienoyl-CoA  (endoplasmic reticulum)
   Genes: ELOVL1
   Evidence: PMID 10970790

320. RE3167R, EC 1.3.1.70
   3(S)-hydroxy-10,13,16-all-cis-docosatrienoyl-CoA <=> H2O + trans,cis,cis,cis-2,10,13,16-docosatetraenoyl-CoA  (endoplasmic reticulum)
   Genes: ELOVL1
   Evidence: PMID 10970790

321. RE3168R, EC 2.3.1.16
   H+ + NADPH + trans,cis,cis,cis-2,10,13,16-docosatetraenoyl-CoA <=> 10,13,16-docosatrienoyl-CoA + NADP+  (endoplasmic reticulum)
   Genes: ELOVL1
   Evidence: PMID 10970790

322. Transport of 2-Methylcrotonoyl Coenzyme A into Cytosol
   tiglyl-CoA [mitochondria] <=> tiglyl-CoA [cytosol]
   Genes: DBI
   Evidence: PMID 20511713, 11859412, 16908521, 8001684

323. Transport of (R)-3-Hydroxybutanoyl Coenzyme A into Cytosol
   (R)-3-hydroxybutanoyl-CoA [mitochondria] <=> (R)-3-hydroxybutanoyl-CoA [cytosol]
   Genes: DBI
   Evidence: PMID 20511713, 11859412, 16908521, 8001684

324. Transport of Decenoyl Carnitine into Extra Cellular Space
   Decenoyl Carnitine [cytosol] => Decenoyl Carnitine [extracellular]
   Evidence: PMID 19720082 Closed in the default model.

325. Transport of Butyryl Carnitine into the Extra Cellular Space, EC 1.1.1.62
   O-butanoylcarnitine [cytosol] => O-butanoylcarnitine [extracellular]
   Evidence: PMID 19720082 Closed in the default model.

326. Transport of Octenoyl Carnitine into the Extra Cellular Space
   Octenoyl Carnitine [cytosol] => Octenoyl Carnitine [extracellular]
   Evidence: PMID 12828998 Closed in the default model.

327. Transport of Octanoyl Carnitine into the Extra Cellular Space
   L-octanoylcarnitine [cytosol] => L-octanoylcarnitine [extracellular]
   Evidence: PMID 19720082 Closed in the default model.

328. Transport of Decanoate (N-C10:0) into the E.R. by Diffusion
   decanoic acid [cytosol] <=> decanoic acid [endoplasmic reticulum]
   Evidence: PMID 20086080, 16829065, 19801636, 10446294

329. Fatty Acid Omega Oxidation (Mc10->W-Ohmc10), Endoplasmatic Reticulum
   H+ + NADPH + O2 + decanoic acid => H2O + NADP+ + W-Hydroxydecanoicacid  (endoplasmic reticulum)
   Genes: CYP4F2 and CYP4F3

330. Transport of W-Hydroxydecanoic Acid by Diffusion
   W-Hydroxydecanoicacid [endoplasmic reticulum] <=> W-Hydroxydecanoicacid [cytosol]
   Evidence: PMID 10331655, 11478366

331. Fatty Acid Omega Oxidation (W-Ohmc10->Dc10)
   H2O + 2 NAD+ + W-Hydroxydecanoicacid => 3 H+ + 2 NADH + Sebacicacid  (cytosol)
   Genes: ALDH3A2 and ADH5

332. Activation of Sebacic Acidd
   ATP + CoA + Sebacicacid => AMP + PPi + Sebacoyl Coenzyme A  (cytosol)
   Evidence: PMID 16103133 Closed in the default model.

333. Transport of Sebacic Acid into Cytosol (Diffusion)
   Sebacicacid [peroxisome] <=> Sebacicacid [cytosol]
   Evidence: PMID 20086080, 16829065, 19801636, 10446294

334. Transport of Dodecenoyl Carnitine into Extra Cellular Space
   Dodecenoyl Carnitine [cytosol] => Dodecenoyl Carnitine [extracellular]
   Evidence: PMID 20026021 Closed in the default model.

335. Transport of Decadienoyl Carnitine into the Extra Cellular Space
   Decadienoyl Carnitine [cytosol] => Decadienoyl Carnitine [extracellular]
   Evidence: PMID 21215187 Closed in the default model.

336. Absorption Or Uptake of 13-Docosenoic Acid into Cells
   ATP [cytosol] + cis-erucic acid [extracellular] + CoA [cytosol] => AMP [cytosol] + PPi [cytosol] + 13-Docosenoyl Coenzyme A [cytosol]
   Genes: SLC27A5 or SLC27A6 or SLC27A1 or SLC27A2 or SLC27A3 or SLC27A4
   Evidence: PMID 16868315, 17901542, 16357361, 17495600

337. Transport of Docosanoic Acid by Diffusion
   behenic acid [cytosol] <=> behenic acid [endoplasmic reticulum]
   Evidence: PMID 10331655, 11478365

338. Fatty Acid Omega Oxidation by Hydroxylases (C22->C22Dc), Endoplasmatic Reticulum
   behenic acid + 2 H+ + 3 NADPH + 3 O2 => 4 H2O + 3 NADP+ + Docosanedioicacid  (endoplasmic reticulum)
   Genes: CYP4F2 and CYP4F3
   Evidence: PMID 15716582, 19783438 Closed in the default model.

339. Transport of Docosanedioic Acid by Diffusion
   Docosanedioicacid [endoplasmic reticulum] => Docosanedioicacid [cytosol]
   Evidence: PMID 10331655, 11478366 Closed in the default model.

340. Excretion of Docosanedioic Acid
   Docosanedioicacid [cytosol] <=> Docosanedioicacid [extracellular]
   Evidence: PMID 15716582

341. Fatty Acid Omega Oxidation (C22->W-Ohc22), Endoplasmatic Reticulum
   behenic acid + NADPH + O2 => H2O + NADP+ + W-Hydroxydocosanoicacid  (endoplasmic reticulum)
   Genes: CYP4F2 and CYP4F3
   Evidence: PMID 15716582, 19783438

342. Transport of W-Hydroxydocosanoic Acid by Diffusion
   W-Hydroxydocosanoicacid [endoplasmic reticulum] <=> W-Hydroxydocosanoicacid [cytosol]
   Evidence: PMID 10331655, 11478366

343. Fatty Acid Omega Oxidation (W-Ohc22->C22Dc)
   H2O + 2 NAD+ + W-Hydroxydocosanoicacid => 2 H+ + 2 NADH + Docosanedioicacid  (cytosol)
   Genes: ALDH3A2 and ADH5
   Evidence: PMID 15716582

344. Fatty Acid Beta Oxidation (C10:1->C8:0), Peroxisomal
   (2E)-decenoyl-CoA + CoA + H2O + NAD+ => acetyl-CoA + H+ + NADH + octanoyl-CoA  (peroxisome)
   Genes: ACAA1 and EHHADH and HSD17B4
   Evidence: PMID 20558530 Closed in the default model.

345. Fatty Acid Beta Xoidation (C12:1->C10), Peroxisomal
   (2E)-dodecenoyl-CoA + CoA + H2O + NAD+ => acetyl-CoA + decanoyl-CoA + H+ + NADH  (peroxisome)
   Genes: ACAA1 and EHHADH and HSD17B4
   Evidence: PMID 10709653, 11296696, 11330072, 16766224

346. Fatty Acid Alpha Oxidation (2-Hydroxyphytanoyl Coenzyme A) (NADP), Peroxisomal
   2-hydroxyphytanoyl-CoA + H2O + NADP+ => formyl-CoA + 2 H+ + NADPH + pristanic acid  (peroxisome)
   Genes: ALDH3A2 and HACL1
   Evidence: PMID 11356164, 8144536

347. Fatty Acid Alpha Oxidation (2-Hydroxyphytanoyl Coenzyme A) (NAD), Peroxisomal
   2-hydroxyphytanoyl-CoA + H2O + NAD+ => formyl-CoA + 2 H+ + NADH + pristanic acid  (peroxisome)
   Genes: ALDH3A2 and HACL1
   Evidence: PMID 11591435 Closed in the default model.

348. Fatty Acid Omega Oxidation (C16->W-Ohc16), Endoplasmatic Reticulum
   H+ + NADPH + O2 + palmitate => H2O + NADP+ + 16-hydroxyhexadecanoic acid  (endoplasmic reticulum)
   Genes: CYP4F2 and CYP4F3
   Evidence: PMID 4703570, 9827430, 15060085 Closed in the default model.

349. Transport of W-Hydroxypalmitic Acid by Diffusion
   16-hydroxyhexadecanoic acid [endoplasmic reticulum] => 16-hydroxyhexadecanoic acid [cytosol]
   Evidence: PMID 10331655, 11478366 Closed in the default model.

350. Fatty Acid Omega Oxidation (W-Ohc16->C16Dc)
   16-hydroxyhexadecanoic acid + H2O + 2 NAD+ => 3 H+ + 2 NADH + Hexadecanediocacid  (cytosol)
   Genes: ALDH3A2 and ADH5
   Evidence: PMID 15060085, 4062873

351. Transport of Hexadecanedioc Acid by Diffusion
   Hexadecanediocacid [cytosol] <=> Hexadecanediocacid [endoplasmic reticulum]
   Evidence: PMID 10331655, 11478366

352. Fatty Acid Activation (C16Dc), Endoplasmatic Reticulum
   ATP + CoA + Hexadecanediocacid => AMP + PPi + Hexadecanedioyl Coenzyme A  (endoplasmic reticulum)
   Genes: ACSL5
   Evidence: PMID 15060085, 4062873

353. Transport of Hexadecanedioyl Coa
   Hexadecanedioyl Coenzyme A [endoplasmic reticulum] <=> Hexadecanedioyl Coenzyme A [cytosol]
   Genes: DBI
   Evidence: PMID 20511713, 11859412, 16908521, 8001684

354. Transport of Hexadecanedioyl Coa
   Hexadecanedioyl Coenzyme A [endoplasmic reticulum] => Hexadecanedioyl Coenzyme A [peroxisome]
   Genes: DBI
   Evidence: PMID 20511713, 11859412, 16908521, 8001684

355. Fatty Acid Beta Oxidation (C16Dc->C14Dc), Peroxisomal
   CoA + H2O + NAD+ + O2 + Hexadecanedioyl Coenzyme A => acetyl-CoA + H+ + H2O2 + NADH + Tetradecanedioyl Coenzyme A  (peroxisome)
   Genes: ACAA1 and EHHADH and HSD17B4 and ACOX1
   Evidence: PMID 15060085, 9827430

356. Fatty Acid Beta Oxidation (C14Dc->C12Dc), Peroxisomal
   CoA + H2O + NAD+ + O2 + Tetradecanedioyl Coenzyme A => acetyl-CoA + H+ + H2O2 + NADH + Dodecanedioyl Coenzyme A  (peroxisome)
   Genes: ACAA1 and EHHADH and HSD17B4 and ACOX1
   Evidence: PMID 15060085, 9827430, 12651823

357. Thioesterification of Dodecanedioyl Coenzyme A for Release into Cytosol
   H2O + Dodecanedioyl Coenzyme A => CoA + H+ + Dodecanedioic Acid  (peroxisome)
   Genes: ACOT8
   Evidence: PMID 15007068, 18538142, 16141203

358. Transport of Dodecanedioic Acid by Diffusion
   Dodecanedioic Acid [peroxisome] <=> Dodecanedioic Acid [cytosol]
   Evidence: PMID 20086080, 16829065, 19801636, 10446294

359. Activation of Dodecanedioic Acid
   ATP + CoA + Dodecanedioic Acid => AMP + PPi + Dodecanedioyl Coenzyme A  (cytosol)
   Evidence: PMID 16103133 Closed in the default model.

360. Fatty Acid Beta Oxidation (C12Dc->C10Dc), Peroxisomal
   CoA + H2O + NAD+ + O2 + Dodecanedioyl Coenzyme A => acetyl-CoA + H+ + H2O2 + NADH + Sebacoyl Coenzyme A  (peroxisome)
   Genes: ACAA1 and EHHADH and HSD17B4 and ACOX1
   Evidence: PMID 15060085, 9827430, 20543534 Closed in the default model.

361. Fatty Acid Beta Oxidation (C10Dc->C8Dc)
   CoA + H2O + NAD+ + O2 + Sebacoyl Coenzyme A => acetyl-CoA + H+ + H2O2 + NADH + Suberyl Coenzyme A  (peroxisome)
   Genes: ACAA1 and EHHADH and HSD17B4 and ACOX1
   Evidence: PMID 15060085, 9827430 Closed in the default model.

362. Fatty Acid Beta Oxidation (C8Dc->C6Dc), Peroxisomal
   CoA + H2O + NAD+ + O2 + Suberyl Coenzyme A => acetyl-CoA + H+ + H2O2 + NADH + Adipoyl Coenzyme A  (peroxisome)
   Genes: ACAA1 and EHHADH and HSD17B4 and ACOX1
   Evidence: PMID 15060085, 9827430 Closed in the default model.

363. Production of Adipoyl Carnitine
   L-carnitine + Adipoyl Coenzyme A <=> CoA + Adipoyl Carnitine  (peroxisome)
   Genes: CROT
   Evidence: PMID 15060085, 18264800, 20560540

364. Thioesterification of Adipoyl Coenzyme A for Release into Cytosol
   H2O + Adipoyl Coenzyme A => CoA + H+ + Adipic Acid  (peroxisome)
   Genes: ACOT8
   Evidence: PMID 15007068, 18538142, 16141203

365. Transport into Cytosol (Diffusion)
   Adipic Acid [peroxisome] <=> Adipic Acid [cytosol]
   Evidence: PMID 20086080, 16829065, 19801636, 10446294

366. Activation of Adipic Acid for Formation of Adipoyl Carnitine
   ATP + CoA + Adipic Acid => AMP + PPi + Adipoyl Coenzyme A  (cytosol)
   Evidence: PMID 16103133 Closed in the default model.

367. Fatty Acid Beta Oxidation (C6Dc->C4Dc), Peroxisomal
   CoA + H2O + NAD+ + O2 + Adipoyl Coenzyme A => acetyl-CoA + H+ + H2O2 + NADH + succinyl-CoA  (peroxisome)
   Genes: ACAA1 and EHHADH and HSD17B4 and ACOX1
   Evidence: PMID 15060085, 9827430 Closed in the default model.

368. Production of Succinyl Carnitine
   L-carnitine + succinyl-CoA <=> CoA + Succinyl Carnitine  (peroxisome)
   Genes: CROT
   Evidence: PMID 15060085, 18264800, 20560540

369. Thioesterification of Succinyl Coenzyme A for Release into Cytosol
   H2O + succinyl-CoA => CoA + H+ + succinate  (peroxisome)
   Genes: ACOT8 or ACOT4
   Evidence: PMID 15007068, 18538142, 16141203

370. Formation of 3-Hydroxy-Adipoyl Coa, EC 1.3.3.6, 4.2.1.17
   H2O + O2 + Adipoyl Coenzyme A => H2O2 + 3-Hydroxy-Adipoyl Coenzyme A  (peroxisome)
   Genes: (EHHADH and ACOX1) or (ECH1 and ACOX1)
   Evidence: PMID 2739576

371. Formation of 3-Hydroxy-Adipate
   H2O + 3-Hydroxy-Adipoyl Coenzyme A => CoA + H+ + 3-Hydroxy-Adipate  (peroxisome)
   Evidence: PMID 2739576

372. Thioesterification of Suberyl Coenzyme A for Release into Cytosol
   H2O + Suberyl Coenzyme A => CoA + H+ + Suberic Acid  (peroxisome)
   Genes: ACOT8
   Evidence: PMID 15007068, 18538142, 16141203

373. Transport of Suberic Acid into Cytosol (Diffusion)
   Suberic Acid [peroxisome] <=> Suberic Acid [cytosol]
   Evidence: PMID 20086080, 16829065, 19801636, 10446294

374. Activation of Suberic Acid for Formation of Suberyl Carnitine
   ATP + CoA + Suberic Acid => AMP + PPi + Suberyl Coenzyme A  (cytosol)
   Evidence: PMID 16103133 Closed in the default model.

375. Production of Suberyl Carnitine
   L-carnitine + Suberyl Coenzyme A <=> CoA + Suberyl Carnitine  (peroxisome)
   Genes: CROT
   Evidence: PMID 15060085, 18264800, 20560540

376. Formation of 3-Hydoxy-Suberyl Coa, EC 1.3.3.6, 4.2.1.17
   H2O + O2 + Suberyl Coenzyme A => H2O2 + 3-Hydoxy-Suberyl Coenzyme A  (peroxisome)
   Genes: (EHHADH and ACOX1) or (ECH1 and ACOX1)

377. Formation of 3-Hydoxy-Suberic Acid
   H2O + 3-Hydoxy-Suberyl Coenzyme A => CoA + H+ + 3-Hydoxy-Suberic Acid  (peroxisome)

378. Production of Sebacoyl Carnitine
   L-carnitine + Sebacoyl Coenzyme A <=> CoA + Sebacoyl Carnitine  (peroxisome)
   Genes: CROT
   Evidence: PMID 15060085, 18264800, 20560540

379. Thioesterification of Sebacoylcoa for Release into Cytosol
   H2O + Sebacoyl Coenzyme A => CoA + H+ + Sebacicacid  (peroxisome)
   Genes: ACOT8
   Evidence: PMID 15007068, 18538142, 16141203

380. Formation of 3-Hydroxy-Sebacoyl Coa, EC 1.3.3.6, 4.2.1.17
   H2O + O2 + Sebacoyl Coenzyme A => H2O2 + 3-Hydroxy-Sebacoyl Coenzyme A  (peroxisome)
   Genes: (EHHADH and ACOX1) or (ECH1 and ACOX1)
   Evidence: PMID 8295400, 14708889, 1444166

381. Formation of 3-Hydroxy-Sebacic Acid
   H2O + 3-Hydroxy-Sebacoyl Coenzyme A => CoA + H+ + 3-Hydroxy-Sebacic Acid  (peroxisome)
   Evidence: PMID 8295400, 14708889, 1444166

382. Production of Dodecanedioyl Carnitine
   L-carnitine + Dodecanedioyl Coenzyme A <=> CoA + Dodecanedioyl Carnitine  (peroxisome)
   Genes: CROT
   Evidence: PMID 15060085, 18264800, 20560540

383. Fatty Acid Beta Oxidation (C17->C15), Mitochondrial
   CoA + FAD + H2O + heptadecanoyl-CoA + NAD+ => acetyl-CoA + FADH2 + H+ + NADH + pentadecanoyl-CoA  (mitochondria)
   Genes: ACADVL and HADHA and HADHB
   Evidence: PMID 18391478

384. Beta Oxidation of Long Chain Fatty Acid (Odd Chain), EC 1.3.99.3
   6 CoA + 6 FAD + 6 H2O + 6 NAD+ + pentadecanoyl-CoA => 6 acetyl-CoA + 6 FADH2 + 6 H+ + 6 NADH + propanoyl-CoA  (mitochondria)
   Genes: ACADM or ACADS
   Evidence: PMID 2565344

385. Fatty Acid Beta Oxidation (C15->C13), Mitochondrial
   CoA + FAD + H2O + NAD+ + pentadecanoyl-CoA => acetyl-CoA + FADH2 + H+ + NADH + Tridecanoyl Coenzyme A  (mitochondria)
   Genes: ACADVL and HADHA and HADHB
   Evidence: PMID 18391478

386. Fatty Acid Beta Oxidation (C13->C11), Mitochondrial
   CoA + FAD + H2O + NAD+ + Tridecanoyl Coenzyme A => acetyl-CoA + FADH2 + H+ + NADH + Undecanoyl Coenzyme A  (mitochondria)
   Genes: ACADVL and HADHA and HADHB
   Evidence: PMID 18391478

387. Fatty Acid Beta Oxidation (C11->C9), Mitochondrial
   CoA + FAD + H2O + NAD+ + Undecanoyl Coenzyme A => acetyl-CoA + FADH2 + H+ + NADH + Nonanoyl Coenzyme A  (mitochondria)
   Genes: ACADM and ECHS1 and HADH and ACAA2
   Evidence: PMID 18391478

388. Fatty Acid Beta Oxidation (C9->C7), Mitochondrial
   CoA + FAD + H2O + NAD+ + Nonanoyl Coenzyme A => acetyl-CoA + FADH2 + H+ + NADH + Heptanoyl Coenzyme A  (mitochondria)
   Genes: ACADM and ECHS1 and HADH and ACAA2
   Evidence: PMID 18391478

389. Fatty Acid Beta Oxidation (C7->C5), Mitochondrial
   CoA + FAD + H2O + NAD+ + Heptanoyl Coenzyme A => acetyl-CoA + FADH2 + H+ + NADH + Pentanoyl Coenzyme A  (mitochondria)
   Genes: ACADM and ECHS1 and HADH and ACAA2
   Evidence: PMID 18391478

390. Fatty Acid Beta Oxidation (C5->C3), Mitochondrial
   CoA + FAD + H2O + NAD+ + Pentanoyl Coenzyme A => acetyl-CoA + FADH2 + H+ + NADH + propanoyl-CoA  (mitochondria)
   Genes: ACADS and ECHS1 and HADH and ACAA2
   Evidence: PMID 10200137

391. Fatty Acid Beta Oxidation (C18:2->C16:2), Mitochondrial
   CoA + FAD + H2O + linoleoyl-CoA + NAD+ => acetyl-CoA + FADH2 + H+ + NADH + 7,10-Hexadecadienoyl Coenzyme A  (mitochondria)
   Genes: ACADVL and HADHA and HADHB

392. Fatty Acid Beta Oxidation (C16:2->C14:2), Mitochondrial
   CoA + FAD + H2O + NAD+ + 7,10-Hexadecadienoyl Coenzyme A => acetyl-CoA + FADH2 + H+ + NADH + 5,8-Tetradecadienoyl Coenzyme A  (mitochondria)
   Genes: ACADVL and HADHA and HADHB
   Evidence: PMID 20195903, 20490924, 17143551

393. Fatty Acid Beta Oxidation (C18:2->C18:2Oh), Mitochondrial
   FAD + H2O + linoleoyl-CoA => FADH2 + 3-Hydroxyoctadecadienoyl Coenzyme A  (mitochondria)
   Genes: ACADVL and HADHA
   Evidence: PMID 9510849

394. Transport of 3-Hydroxyoctadecadienoyl Coenzyme A from Mitochondria into Cytosol
   3-Hydroxyoctadecadienoyl Coenzyme A [mitochondria] <=> 3-Hydroxyoctadecadienoyl Coenzyme A [cytosol]
   Genes: DBI
   Evidence: PMID 20511713, 11859412, 16908521, 8001684

395. Fatty Acid Beta Oxidation (C22:5->C22:6), Mitochondrial
   (4Z,7Z,10Z,13Z,16Z)-docosapentaenoyl-CoA + FAD => FADH2 + 2,4,7,10,13,16-Docosahexenoyl Coenzyme A  (mitochondria)
   Genes: ACADVL
   Evidence: PMID 17374501

396. Fatty Acid Beta Oxidation (C22:6->C22:5), Mitochondrial
   H+ + NADPH + 2,4,7,10,13,16-Docosahexenoyl Coenzyme A => NADP+ + 3,7,10,13,16-Docosapentenoyl Coenzyme A  (mitochondria)
   Genes: DECR1
   Evidence: PMID 7818482

397. Isomerization (C22:5), Mitochondrial
   3,7,10,13,16-Docosapentenoyl Coenzyme A => 2,7,10,13,16-Docosapentenoyl Coenzyme A  (mitochondria)
   Genes: ECI1
   Evidence: PMID 15351645

398. Fatty Acid Beta Oxidation (C22:5->C20:4), Mitochondrial
   CoA + H2O + NAD+ + 2,7,10,13,16-Docosapentenoyl Coenzyme A => acetyl-CoA + H+ + NADH + 5,8,11,14-Eicosatetraenoyl Coenzyme A  (mitochondria)
   Genes: HADHA and HADHB
   Evidence: PMID 20195903, 20490924, 17143551

399. Fatty Acid Beta Oxidation (C20:4->C18:4), Mitochondrial
   CoA + FAD + H2O + NAD+ + 5,8,11,14-Eicosatetraenoyl Coenzyme A => acetyl-CoA + FADH2 + H+ + NADH + 3,6,9,12-Octadecatetraenoyl Coenzyme A  (mitochondria)
   Genes: ACADVL and HADHA and HADHB
   Evidence: PMID 20195903, 20490924, 17143551

400. Isomerization of (C18:4), Mitochondrial
   3,6,9,12-Octadecatetraenoyl Coenzyme A => 2,6,9,12-Octadecatetraenoyl Coenzyme A  (mitochondria)
   Genes: ECI1
   Evidence: PMID 15351645

401. Fatty Acid Beta Oxidation (C18:4->C16:3), Mitochondrial
   CoA + H2O + NAD+ + 2,6,9,12-Octadecatetraenoyl Coenzyme A => acetyl-CoA + H+ + NADH + 4,7,10-Hexadecatrienoyl Coenzyme A  (mitochondria)
   Genes: HADHA and HADHB
   Evidence: PMID 20195903, 20490924, 17143551

402. Fatty Acid Beta Oxidation (C22:6->C22:7), Mitochondrial
   (4Z,7Z,10Z,13Z,16Z,19Z)-docosahexaenoyl-CoA + FAD => FADH2 + 2,4,7,10,13,16,19-Docosaheptenoyl Coenzyme A  (mitochondria)
   Genes: ACADVL
   Evidence: PMID 17374501

403. Fatty Acid Beta Oxidation (C22:7->C22:6), Mitochondrial
   H+ + NADPH + 2,4,7,10,13,16,19-Docosaheptenoyl Coenzyme A => NADP+ + 3,7,10,13,16,19-Docosahexenoyl Coenzyme A  (mitochondria)
   Genes: DECR1
   Evidence: PMID 7818482

404. Isomerization (C22:6), Mitochondrial
   3,7,10,13,16,19-Docosahexenoyl Coenzyme A => 2,7,10,13,16,19-Docosahexenoyl Coenzyme A  (mitochondria)
   Genes: ECI1
   Evidence: PMID 15351645

405. Fatty Acid Beta Oxidation (C22:6->C20:5), Mitochondrial
   CoA + H2O + NAD+ + 2,7,10,13,16,19-Docosahexenoyl Coenzyme A => acetyl-CoA + H+ + NADH + 5,8,11,14,17-Eicosapentenoyl Coenzyme A  (mitochondria)
   Genes: ACADVL and HADHA and HADHB
   Evidence: PMID 20195903, 20490924, 17143551

406. Fatty Acid Beta Oxidation (C20:5->C18:5), Mitochondrial
   CoA + FAD + H2O + NAD+ + 5,8,11,14,17-Eicosapentenoyl Coenzyme A => acetyl-CoA + FADH2 + H+ + NADH + 3,6,9,12,15-Octadecapentenoyl Coenzyme A  (mitochondria)
   Genes: ACADVL and HADHA and HADHB
   Evidence: PMID 20195903, 20490924, 17143551

407. Isomerization (C18:5), Mitochondrial
   3,6,9,12,15-Octadecapentenoyl Coenzyme A => 2,6,9,12,15-Octadecapentenoyl Coenzyme A  (mitochondria)
   Genes: ECI1
   Evidence: PMID 15351645

408. Fatty Acid Beta Oxidation (C18:5->C16:4), Mitochondrial
   CoA + H2O + NAD+ + 2,6,9,12,15-Octadecapentenoyl Coenzyme A => acetyl-CoA + H+ + NADH + 4,7,10,13-Hexadecatetraenoyl Coenzyme A  (mitochondria)
   Genes: ACADVL and HADHA and HADHB
   Evidence: PMID 20195903, 20490924, 17143551

409. Hydrolysis of 5, 8, 11, 14, 17-Eicosapentenoylcoa to 5, 8, 11, 14, 17-Eicosapentenoic Acid, EC 3.1.2.2
   H2O + 5,8,11,14,17-Eicosapentenoyl Coenzyme A => CoA + H+ + 5,8,11,14,17-Eicosapentenoic Acid  (mitochondria)
   Genes: ACOT7 or ACOT8 or ACOT13 or ACOT2
   Evidence: PMID 11755680

410. Fatty Acid Beta Oxidation (C24:1->C22:1), Peroxisomal
   (15Z)-tetracosenoyl-CoA + CoA + H2O + NAD+ + O2 => acetyl-CoA + H+ + H2O2 + NADH + 13-Docosenoyl Coenzyme A  (peroxisome)
   Genes: ACAA1 and EHHADH and HSD17B4 and ACOX1
   Evidence: PMID 20626744 Closed in the default model.

411. Fatty Acid Beta Oxidation (C22:1->C20:1), Peroxisomal
   CoA + H2O + NAD+ + O2 + 13-Docosenoyl Coenzyme A => acetyl-CoA + H+ + H2O2 + NADH + 11-Eicosenoyl Coenzyme A  (peroxisome)
   Genes: ACAA1 and EHHADH and HSD17B4 and ACOX1
   Evidence: PMID 20626744

412. Fatty Acid Beta Xoidation (C20:1->C18:1), Peroxisomal
   CoA + H2O + NAD+ + O2 + 11-Eicosenoyl Coenzyme A => acetyl-CoA + H+ + H2O2 + NADH + 9-Octadecenoyl Coenzyme A  (peroxisome)
   Genes: ACAA1 and EHHADH and HSD17B4 and ACOX1
   Evidence: PMID 20626744, 3821403

413. Fatty Acid Beta Xoidation (C18:1->C16:1), Peroxisomal
   CoA + H2O + NAD+ + O2 + 9-Octadecenoyl Coenzyme A => acetyl-CoA + H+ + H2O2 + NADH + 7-Hexadecenoyl Coenzyme A  (peroxisome)
   Genes: ACAA1 and EHHADH and HSD17B4 and ACOX1
   Evidence: PMID 10709653, 11296696, 11330072, 16766224, 3821403

414. Fatty Acid Beta Xoidation (C16:1->C14:1), Peroxisomal
   CoA + H2O + NAD+ + O2 + 7-Hexadecenoyl Coenzyme A => acetyl-CoA + H+ + H2O2 + NADH + 5-Tetradecenoyl Coenzyme A  (peroxisome)
   Genes: ACAA1 and EHHADH and HSD17B4 and ACOX1
   Evidence: PMID 10709653, 11296696, 11330072, 16766224

415. Fatty Acid Beta Xoidation (C14:1->C12:1), Peroxisomal
   CoA + H2O + NAD+ + O2 + 5-Tetradecenoyl Coenzyme A => (3Z)-dodecenoyl-CoA + acetyl-CoA + H+ + H2O2 + NADH  (peroxisome)
   Genes: ACAA1 and EHHADH and HSD17B4 and ACOX1
   Evidence: PMID 10709653, 11296696, 11330072, 16766224

416. Fatty Acid Beta Oxidation (C5->C5Oh), Mitochondrial
   3-methylcrotonyl-CoA + H2O => 3-Hydroxyisovaleryl Coenzyme A  (mitochondria)
   Evidence: PMID 8582058

417. Transport of 3-Hydroxyisovalerylcoa from Mitochondria into the Cytosol
   3-Hydroxyisovaleryl Coenzyme A [mitochondria] <=> 3-Hydroxyisovaleryl Coenzyme A [cytosol]
   Genes: DBI
   Evidence: PMID 20511713, 11859412, 16908521, 8001684

418. Fatty Acid Beta Oxidation Trans (C18:2->C16:2), Mitochondrial
   (6Z,9Z)-octadecadienoyl-CoA + CoA + FAD + H2O + NAD+ => acetyl-CoA + FADH2 + H+ + NADH + Trans7,10-Hexadecadienoyl Coenzyme A  (mitochondria)
   Genes: ACADVL and HADHA and HADHB
   Evidence: PMID 20195903, 20490924, 17143551

419. Fatty Acid Beta Oxidation (C16:2->C16:2Oh), Mitochondrial
   FAD + H2O + Trans7,10-Hexadecadienoyl Coenzyme A => FADH2 + 3-Hydroxy Trans7,10-Hexadecadienoyl Coenzyme A  (mitochondria)
   Genes: ACADVL and HADHA
   Evidence: PMID 21281499

420. Transport of 3-Hydroxy Trans7, 10-Hexadecadienoylcoa from Mitochondria into Cytosol
   3-Hydroxy Trans7,10-Hexadecadienoyl Coenzyme A [mitochondria] <=> 3-Hydroxy Trans7,10-Hexadecadienoyl Coenzyme A [cytosol]
   Genes: DBI
   Evidence: PMID 20511713, 11859412, 16908521, 8001684

421. Fatty Acid Beta Oxidation Trans (C16:2->C14:2), Mitochondrial
   CoA + FAD + H2O + NAD+ + Trans7,10-Hexadecadienoyl Coenzyme A => acetyl-CoA + FADH2 + H+ + NADH + Trans5,8Tetradecadienoyl Coenzyme A  (mitochondria)
   Genes: ACADVL and HADHA and HADHB
   Evidence: PMID 20195903, 20490924, 17143551

422. Fatty Acid Beta Oxidation (C14:2->C14:2Oh), Mitochondrial
   FAD + H2O + Trans5,8Tetradecadienoyl Coenzyme A => FADH2 + 3-Hydroxy Trans5,8Tetradecadienoyl Coenzyme A  (mitochondria)
   Genes: ACADVL and HADHA
   Evidence: PMID 21281499

423. Transport of 3-Hydroxytetradeca Dienoyl Coenzyme A from Mitochondria into Cytosol
   3-Hydroxy Trans5,8Tetradecadienoyl Coenzyme A [mitochondria] <=> 3-Hydroxy Trans5,8Tetradecadienoyl Coenzyme A [cytosol]
   Genes: DBI
   Evidence: PMID 20511713, 11859412, 16908521, 8001684

424. Fatty Acid Beta Oxidation Trans (C14:2->C12:2), Mitochondrial
   CoA + FAD + H2O + NAD+ + Trans5,8Tetradecadienoyl Coenzyme A => acetyl-CoA + FADH2 + H+ + NADH + Trans3,6Dodecadienoyl Coenzyme A  (mitochondria)
   Genes: ACADVL and HADHA and HADHB
   Evidence: PMID 20195903, 20490924, 17143551

425. Isomerization Trans (C12:2), Mitochondrial
   Trans3,6Dodecadienoyl Coenzyme A => Trans2,6Dodecadienoyl Coenzyme A  (mitochondria)
   Genes: ECI1
   Evidence: PMID 15351645

426. Fatty Acid Beta Oxidation Trans (C12:2->C10:1), Mitochondrial
   CoA + H2O + NAD+ + Trans2,6Dodecadienoyl Coenzyme A => acetyl-CoA + H+ + NADH + Trans4Decenoyl Coenzyme A  (mitochondria)
   Genes: ECHS1 and HADH and ACAA2
   Evidence: PMID 20195903, 20490924, 17143551

427. Fatty Acid Beta Oxidation Trans (C10:1->C10:2), Mitochondrial
   FAD + Trans4Decenoyl Coenzyme A => FADH2 + Cis2Trans4Decadienoyl Coenzyme A  (mitochondria)
   Genes: ACADM
   Evidence: PMID 15337167

428. Fatty Acid Beta Oxidation Trans (C10:2->C10:1), Mitochondrial
   H+ + NADPH + Cis2Trans4Decadienoyl Coenzyme A => NADP+ + trans-3-decenoyl-CoA  (mitochondria)
   Genes: DECR1
   Evidence: PMID 7818482

429. Hydrolysis of Trans7, 10-Hexadecadienoylcoa to 7Z, 10Z-Hexadecadienoic Acid, EC 3.1.2.2
   H2O + Trans7,10-Hexadecadienoyl Coenzyme A => CoA + H+ + 7Z,10Z-Hexadecadienoic Acid  (mitochondria)
   Genes: ACOT7 or ACOT8 or ACOT13 or ACOT2
   Evidence: PMID 11755680

430. Transport of Glutaryl Coenzyme A from Mitochondria into Cytosol
   glutaryl-CoA [mitochondria] <=> glutaryl-CoA [cytosol]
   Genes: DBI
   Evidence: PMID 20511713, 11859412, 16908521, 8001684

431. Transport of Isovaleryl Coenzyme A from Mitochondria into Cytosol
   isovaleryl-CoA [mitochondria] => isovaleryl-CoA [cytosol]
   Genes: DBI
   Evidence: PMID 20511713, 11859412, 16908521, 8001684

432. Uptake of Vaccenic Acid
   ATP [cytosol] + cis-vaccenic acid [extracellular] + CoA [cytosol] => AMP [cytosol] + PPi [cytosol] + 11-Octadecenoyl Coenzyme A [cytosol]
   Genes: SLC27A5 or SLC27A6 or SLC27A1 or SLC27A2 or SLC27A3 or SLC27A4
   Evidence: PMID 16868315, 17901542, 16357361, 17495600 Closed in the default model.

433. Transport of 3-Hydroxy-Octadecenoyl Carnitine into Extra Cellular Space
   3-Hydroxy-Octadecenoyl Carnitine [cytosol] => 3-Hydroxy-Octadecenoyl Carnitine [extracellular]
   Evidence: PMID 19720082 Closed in the default model.

434. Activation of Succinate
   ATP + CoA + succinate => AMP + PPi + succinyl-CoA  (cytosol)
   Evidence: PMID 16103133

435. Transport of Myristoyl Carnitine into Extra Cellular Space
   tetradecenoylcarnitine(5) [cytosol] => tetradecenoylcarnitine(5) [extracellular]
   Evidence: PMID 19720082 Closed in the default model.

436. Transport of Tetradecenoyl Carnitine into Extra Cellular Space
   Tetradecenoyl Carnitine [cytosol] => Tetradecenoyl Carnitine [extracellular]
   Evidence: PMID 19720082 Closed in the default model.

437. Acylcoa Hydrolase, Cis, Cis-11, 14-Eicosadienoyl Coenzyme A, EC 3.1.2.2
   (11Z,14Z)-eicosadienoyl-CoA + H2O => CoA + H+ + Cis,Cis-11,14-Eicosadienoic Acid  (cytosol)

438. Acylcoa Hydrolase, Cytosolic, EC 3.1.2.2
   H2O + hexanoyl-CoA => CoA + H+ + Hexanoate (N-C6:0)  (cytosol) Closed in the default model.

439. Hydrolysis of Tetradecadienoyl Coenzyme A to Cis-5, 8-Tetradecadienoic Acid, EC 3.1.2.2
   H2O + Tetradecadienoyl Coenzyme A => CoA + H+ + Cia-5,8, Tetradecadienoic Acid  (cytosol) Closed in the default model.

440. Hydrolysis of Fatty Acyl Coenzyme A (14:1)
   H2O + Tetradecenoyl Coenzyme A (N-C14:1) => (9E)-tetradecenoic acid + CoA + H+  (cytosol)
   Genes: ACOT1

441. Formation of Hexanoic Acid
   H2O + hexanoyl-CoA => CoA + H+ + hexanoic acid  (cytosol)
   Evidence: PMID 8371066 Closed in the default model.

442. Formation of 5-Hydroxy-Hexanoate
   H+ + hexanoic acid + NADPH + O2 => H2O + NADP+ + 5-Hydroxyhexanoic Acid  (cytosol)
   Evidence: PMID 8371066 Closed in the default model.

443. Formation of 7-Hydroxy-Octanoate
   H+ + NADPH + O2 + octanoic acid => H2O + NADP+ + 7-Hydroxy-Octanoate  (cytosol)
   Evidence: PMID 8799296, 2094705 Closed in the default model.

444. Formation of Ethylmalonyl Coa
   butyryl-CoA + CO2 => H+ + Ethylmalonyl Coenzyme A  (cytosol)
   Evidence: PMID 500826, 8283379, 22133302, 8725270 Closed in the default model.

445. Formation of Ethylmalonic Acid
   H2O + Ethylmalonyl Coenzyme A => CoA + H+ + Ethylmalonic Acid  (cytosol)
   Evidence: PMID 500826, 8283379, 22133302, 8725270 Closed in the default model.

446. Formation of Methyl-Succinyl Coa, EC 1.1.1.27
   Ethylmalonyl Coenzyme A => Methyl-Succinyl Coenzyme A  (cytosol)
   Evidence: PMID 8799296, 2094705 Closed in the default model.

447. Formation of Methyl-Succinate
   H2O + Methyl-Succinyl Coenzyme A => CoA + H+ + Methyl-Succinate  (cytosol)
   Evidence: PMID 8799296, 2094705 Closed in the default model.

448. Dehydrogenation of Heptadecanoyl Coa, EC 1.3.8.8
   FAD + heptadecanoyl-CoA => FADH2 + Trans-Delta-2-Heptadecanoyl Coenzyme A  (mitochondria)
   Genes: ACADL

449. Hydrolysis of Heptadecenoyl Coa, EC 3.1.2.2
   H2O + Trans-Delta-2-Heptadecanoyl Coenzyme A => CoA + H+ + Trans-Delta-2-Heptadecanoic Acid  (mitochondria)
   Genes: ACOT7 or ACOT8 or ACOT13 or ACOT2
   Evidence: PMID 11755680

450. Hydrolysis of Trans, Cis, Cis-2, 11, 14-Eicosatrienoyl Coenzyme A to Trans, Cis, Cis-2, 11, 14-Eicosatrienoic Acid, EC 3.1.2.2
   H2O + trans,cis,cis-2,11,14-eicosatrienoyl-CoA => CoA + H+ + Trans,Cis,Cis-2,11,14-Eicosatrienoic Acid  (cytosol)
   Genes: ACOT7 or ACOT13 or ACOT11 or ACOT1
   Evidence: PMID 11755680 Closed in the default model.

451. Electron Transfer Flavoprotein
   FADH2 + Electron Transfer Flavoprotein Oxidized => FAD + Electron Transfer Flavoprotein Reduced  (mitochondria)
   Genes: ETFB and ETFA
   Evidence: PMID 3170610, 7601336

452. Electron Transfer Flavoprotein-Ubiquinone Oxidoreductase, EC 1.5.5.1
   ubiquinone + Electron Transfer Flavoprotein Reduced => ubiquinol + Electron Transfer Flavoprotein Oxidized  (mitochondria)
   Genes: ETFDH
   Evidence: PMID 10444348, 12049629

453. Peroxisomal Acyl Coenzyme A Thioesterase
   H2O + phytanoyl-CoA => CoA + H+ + Phytanate  (peroxisome)
   Genes: ACOT2
   Evidence: PMID 10944470

454. Fatty Acid Activation (C16Br), Peroxisomal
   ATP + CoA + Phytanate => AMP + phytanoyl-CoA + PPi  (peroxisome)
   Genes: SLC27A2
   Evidence: PMID 11591435

Boundary reactions, extracellular, both ways: Cis,Cis-11,14-Eicosadienoic Acid.